Transport, Outer Membrane Porin in an organism or community that the file does not name
Subsystem of 4F10 (sirno/niche_expansion_data), a genome-scale metabolic model of an organism or community that the file does not name. It holds 99 reactions and 5 genes.
The model file names no subsystems; reactions are grouped by the subsystem or pathway that their identifiers have in BiGG, VMH, KEGG or MetaCyc, so a group may be only a fragment of its pathway.

1. 23cAMP transport via diffusion (extracellular to periplasm) (23CAMPtex)
   2',3'-Cyclic AMP [extracellular space] <=> 2',3'-Cyclic AMP [periplasm]

2. 23cCMP transport via diffusion (extracellular to periplasm) (23CCMPtex)
   2',3'-Cyclic CMP [extracellular space] <=> 2',3'-Cyclic CMP [periplasm]

3. 23cGMP transport via diffusion (extracellular to periplasm) (23CGMPtex)
   2',3'-Cyclic GMP [extracellular space] <=> 2',3'-Cyclic GMP [periplasm]

4. 23cUMP transport via diffusion (extracellular to periplasm) (23CUMPtex)
   2',3'-Cyclic UMP [extracellular space] <=> 2',3'-Cyclic UMP [periplasm]

5. 3 hydroxyphenylacetic acid transport via diffusion extracellular to periplasm (3hoxpactex)
   3 Hydroxyphenylacetic acid [extracellular space] <=> 3 Hydroxyphenylacetic acid [periplasm]
   Genes: SEED_fig_6666666_336700_peg_3077

6. 4-hydroxy-benzyl alcohol transport via diffusion (extracellular to periplasm) (4HBAtex)
   4-Hydroxy-benzyl alcohol [extracellular space] <=> 4-Hydroxy-benzyl alcohol [periplasm]
   Genes: SEED_fig_6666666_336700_peg_108 or SEED_fig_6666666_336700_peg_624

7. LalaDgluMdapDala (pentapeptide) transport via diffusion (extracellular to periplasm) (4PEPTtex)
   L-alanine-D-glutamate-meso-2,6-diaminoheptanedioate-D-alanine [extracellular space] <=> L-alanine-D-glutamate-meso-2,6-diaminoheptanedioate-D-alanine [periplasm]

8. N-Acetyl-D-glucosamine transport via diffusion (extracellular to periplasm) (ACGAtex)
   N-Acetyl-D-glucosamine [extracellular space] <=> N-Acetyl-D-glucosamine [periplasm]

9. Acetate transport via diffusion (extracellular to periplasm) (ACtex)
   Acetate [extracellular space] <=> Acetate [periplasm]
   Genes: SEED_fig_6666666_336700_peg_108 or SEED_fig_6666666_336700_peg_624

10. Agmatine transport via diffusion (extracellular to periplasm) (AGMtex)
   Agmatine [extracellular space] <=> Agmatine [periplasm]

11. L-alanine transport via diffusion (extracellular to periplasm) (ALAtex)
   L-Alanine [extracellular space] <=> L-Alanine [periplasm]

12. GlcNAc-anhMurNAc transport via diffusion (extracellular to periplasm) (ANHGMtex)
   N-Acetyl-D-glucosamine(anhydrous)N-Acetylmuramic acid [extracellular space] <=> N-Acetyl-D-glucosamine(anhydrous)N-Acetylmuramic acid [periplasm]

13. L-asparagine transport via diffusion (extracellular to periplasm) (ASNtex)
   L-Asparagine [extracellular space] <=> L-Asparagine [periplasm]

14. Arsenite transport via diffusion (extracellular to periplasm) (ASO3tex)
   Arsenite [extracellular space] <=> Arsenite [periplasm]

15. L-aspartate transport via diffusion (extracellular to periplasm) (ASPtex)
   L-Aspartate [extracellular space] <=> L-Aspartate [periplasm]

16. Butanesulfonate transport via diffusion (extracellular to periplasm) (BUTSO3tex)
   Butanesulfonate [extracellular space] <=> Butanesulfonate [periplasm]
   Genes: SEED_fig_6666666_336700_peg_108 or SEED_fig_6666666_336700_peg_624

17. Butyrate transport via diffusion (extracellular to periplasm) (BUTtex)
   Butyrate (n-C4:0) [extracellular space] <=> Butyrate (n-C4:0) [periplasm]
   Genes: SEED_fig_6666666_336700_peg_108 or SEED_fig_6666666_336700_peg_624

18. Calcium (Ca+2) transport via diffusion (extracellular to periplasm) (CA2tex), EC 3.6.3.8
   Calcium [extracellular space] <=> Calcium [periplasm]
   Genes: SEED_fig_6666666_336700_peg_108 or SEED_fig_6666666_336700_peg_624

19. Cadmium (Cd+2) transport via diffusion (extracellular to periplasm) (CD2tex)
   Cadmium [extracellular space] <=> Cadmium [periplasm]
   Genes: SEED_fig_6666666_336700_peg_108 or SEED_fig_6666666_336700_peg_624

20. L-Cysteinylglycine transport via diffusion (extracellular to periplasm) (CGLYtex)
   Cys-Gly [extracellular space] <=> Cys-Gly [periplasm]

21. Choline transport via diffusion (extracellular to periplasm) (CHLtex)
   Choline [extracellular space] <=> Choline [periplasm]

22. Chloride (Cl-1) transport via diffusion (extracellular to periplasm) (CLtex)
   Chloride [extracellular space] <=> Chloride [periplasm]
   Genes: SEED_fig_6666666_336700_peg_108 or SEED_fig_6666666_336700_peg_624

23. Chloramphenicol transport via diffusion (extracellular to periplasm) (CMtex)
   Chloramphenicol [extracellular space] <=> Chloramphenicol [periplasm]

24. CO2 transport via diffusion (extracellular to periplasm) (CO2tex)
   CO2 [extracellular space] <=> CO2 [periplasm]
   Genes: SEED_fig_6666666_336700_peg_108 or SEED_fig_6666666_336700_peg_624

25. Cobalt (Co+2) transport via diffusion (extracellular to periplasm) (COBALT2tex)
   Co2+ [extracellular space] <=> Co2+ [periplasm]
   Genes: SEED_fig_6666666_336700_peg_108 or SEED_fig_6666666_336700_peg_624

26. L-carnitine transport via diffusion (extracellular to periplasm) (CRNtex)
   L-Carnitine [extracellular space] <=> L-Carnitine [periplasm]

27. Copper (Cu+2) transport via diffusion (extracellular to periplasm) (CU2tex)
   Cu2+ [extracellular space] <=> Cu2+ [periplasm]
   Genes: SEED_fig_6666666_336700_peg_108 or SEED_fig_6666666_336700_peg_624

28. Copper (Cu+1) transport via diffusion (extracellular to periplasm) (CUtex)
   Cu+ [extracellular space] <=> Cu+ [periplasm]
   Genes: SEED_fig_6666666_336700_peg_108 or SEED_fig_6666666_336700_peg_624

29. D-arabinose transport via diffusion (extracellular to periplasm) (DARBtex)
   D Arabinose [extracellular space] <=> D Arabinose [periplasm]
   Genes: SEED_fig_6666666_336700_peg_3077

30. Decanoate transport via diffusion (extracellular to periplasm) (DCAtex)
   Decanoate (n-C10:0) [extracellular space] <=> Decanoate (n-C10:0) [periplasm]

31. Doxorubicin transport via diffusion (extracellular to periplasm) (DOXRBCNtex)
   Doxorubicin [extracellular space] <=> Doxorubicin [periplasm]

32. Ethanesulfonate transport via diffusion (extracellular to periplasm) (ETHSO3tex)
   Ethanesulfonate [extracellular space] <=> Ethanesulfonate [periplasm]
   Genes: SEED_fig_6666666_336700_peg_108 or SEED_fig_6666666_336700_peg_624

33. Ethanol transport via diffusion (extracellular to periplasm) (ETOHtex)
   Ethanol [extracellular space] <=> Ethanol [periplasm]
   Genes: SEED_fig_6666666_336700_peg_108 or SEED_fig_6666666_336700_peg_624

34. Iron (II) transport via diffusion (extracellular to periplasm) (FE2tex)
   Fe2+ [extracellular space] <=> Fe2+ [periplasm]
   Genes: SEED_fig_6666666_336700_peg_108 or SEED_fig_6666666_336700_peg_624

35. Iron (III) transport via diffusion (extracellular to periplasm) (FE3tex)
   Fe3+ [extracellular space] <=> Fe3+ [periplasm]
   Genes: SEED_fig_6666666_336700_peg_108 or SEED_fig_6666666_336700_peg_624

36. Formate transport via diffusion (extracellular to periplasm) (FORtex)
   Formate [extracellular space] <=> Formate [periplasm]
   Genes: SEED_fig_6666666_336700_peg_108 or SEED_fig_6666666_336700_peg_624

37. D-fructose transport via diffusion (extracellular to periplasm) (FRUtex)
   D-Fructose [extracellular space] <=> D-Fructose [periplasm]

38. Fusidic acid transport via diffusion (extracellular to periplasm) (FUSAtex)
   Fusidic acid [extracellular space] <=> Fusidic acid [periplasm]

39. Glycero-3-phosphocholine transport via diffusion (extracellular to periplasm) (G3PCtex)
   Sn-Glycero-3-phosphocholine [extracellular space] <=> Sn-Glycero-3-phosphocholine [periplasm]

40. Glycero-3-phospho-1-inositol transport via diffusion (extracellular to periplasm) (G3PItex)
   Sn-Glycero-3-phospho-1-inositol [extracellular space] <=> Sn-Glycero-3-phospho-1-inositol [periplasm]

41. Glycerophosphserine transport via diffusion (extracellular to periplasm) (G3PStex)
   Glycerophosphoserine [extracellular space] <=> Glycerophosphoserine [periplasm]

42. D-galacturonate transport via diffusion (extracellular to periplasm) (GALURtex)
   D-Galacturonate [extracellular space] <=> D-Galacturonate [periplasm]
   Genes: SEED_fig_6666666_336700_peg_108 or SEED_fig_6666666_336700_peg_624

43. Gamma-butyrobetaine transport via diffusion (extracellular to periplasm) (GBBTNtex)
   Gamma-butyrobetaine [extracellular space] <=> Gamma-butyrobetaine [periplasm]

44. Glucose transport via diffusion (extracellular to periplasm) (GLCtex)
   D-Glucose [extracellular space] <=> D-Glucose [periplasm]

45. D-glucuronat transport via diffusion (extracellular to periplasm) (GLCURtex)
   D-Glucuronate [extracellular space] <=> D-Glucuronate [periplasm]
   Genes: SEED_fig_6666666_336700_peg_108 or SEED_fig_6666666_336700_peg_624

46. L-glutamine transport via diffusion (extracellular to periplasm) (GLNtex)
   L-Glutamine [extracellular space] <=> L-Glutamine [periplasm]

47. Glycine betaine transport via diffusion (extracellular to periplasm) (GLYBtex)
   Glycine betaine [extracellular space] <=> Glycine betaine [periplasm]

48. Glycerol-2-phosphate transport via diffusion (extracellular to periplasm) (GLYC2Ptex)
   Glycerol 2-phosphate [extracellular space] <=> Glycerol 2-phosphate [periplasm]

49. Glycerol transport via diffusion (extracellular to periplasm) (GLYCtex)
   Glycerol [extracellular space] <=> Glycerol [periplasm]
   Genes: SEED_fig_6666666_336700_peg_108 or SEED_fig_6666666_336700_peg_624

50. Glycine transport via diffusion (extracellular to periplasm) (GLYtex)
   Glycine [extracellular space] <=> Glycine [periplasm]

51. Guanosine transport via diffusion (extracellular to periplasm) (GSNtex)
   Guanosine [extracellular space] <=> Guanosine [periplasm]

52. H2O transport via diffusion (extracellular to periplasm) (H2Otex)
   H2O [extracellular space] <=> H2O [periplasm]
   Genes: SEED_fig_6666666_336700_peg_108 or SEED_fig_6666666_336700_peg_3261 or SEED_fig_6666666_336700_peg_3451 or SEED_fig_6666666_336700_peg_624 (can also be spontaneous)

53. Hydrogen transport via diffusion (extracellular to periplasm) (H2tex)
   H2 [extracellular space] <=> H2 [periplasm]
   Genes: SEED_fig_6666666_336700_peg_108 or SEED_fig_6666666_336700_peg_624

54. L-histidine transport via diffusion (extracellular to periplasm) (HIStex)
   L-Histidine [extracellular space] <=> L-Histidine [periplasm]

55. Proton transport via diffusion (extracellular to periplasm) (Htex)
   H+ [extracellular space] <=> H+ [periplasm]
   Genes: SEED_fig_6666666_336700_peg_108 or SEED_fig_6666666_336700_peg_624

56. Hexanoate transport via diffusion (extracellular to periplasm) (HXAtex)
   Hexanoate (n-C6:0) [extracellular space] <=> Hexanoate (n-C6:0) [periplasm]

57. Hypoxanthine transport via diffusion (extracellular to periplasm) (HYXNtex)
   Hypoxanthine [extracellular space] <=> Hypoxanthine [periplasm]
   Genes: SEED_fig_6666666_336700_peg_108 or SEED_fig_6666666_336700_peg_624

58. L-isoleucine transport via diffusion (extracellular to periplasm) (ILEtex)
   L-Isoleucine [extracellular space] <=> L-Isoleucine [periplasm]
   Genes: SEED_fig_6666666_336700_peg_108 or SEED_fig_6666666_336700_peg_624

59. Isethionate transport via diffusion (extracellular to periplasm) (ISETACtex)
   Isethionic acid [extracellular space] <=> Isethionic acid [periplasm]
   Genes: SEED_fig_6666666_336700_peg_108 or SEED_fig_6666666_336700_peg_624

60. Potassium transport via diffusion (extracellular to periplasm) (Ktex)
   Potassium [extracellular space] <=> Potassium [periplasm]
   Genes: SEED_fig_6666666_336700_peg_108 or SEED_fig_6666666_336700_peg_624

61. L-leucine transport via diffusion (extracellular to periplasm) (LEUtex)
   L-Leucine [extracellular space] <=> L-Leucine [periplasm]
   Genes: SEED_fig_6666666_336700_peg_108 or SEED_fig_6666666_336700_peg_624

62. L-lysine transport via diffusion (extracellular to periplasm) (LYStex)
   L-Lysine [extracellular space] <=> L-Lysine [periplasm]
   Genes: SEED_fig_6666666_336700_peg_108 or SEED_fig_6666666_336700_peg_624

63. Melibiose transport via diffusion (extracellular to periplasm) (MELIBtex)
   Melibiose [extracellular space] <=> Melibiose [periplasm]

64. Methanol transport via diffusion (extracellular to periplasm) (MEOHtex)
   Methanol [extracellular space] <=> Methanol [periplasm]
   Genes: SEED_fig_6666666_336700_peg_108 or SEED_fig_6666666_336700_peg_624

65. L-methionine transport via diffusion (extracellular to periplasm) (METtex)
   L-Methionine [extracellular space] <=> L-Methionine [periplasm]

66. Magnesium (Mg+2) transport via diffusion (extracellular to periplasm) (MG2tex)
   Magnesium [extracellular space] <=> Magnesium [periplasm]
   Genes: SEED_fig_6666666_336700_peg_108 or SEED_fig_6666666_336700_peg_624

67. Minocycline transport via diffusion (extracellular to periplasm) (MINCYCtex)
   Minocycline [extracellular space] <=> Minocycline [periplasm]

68. Manganese (Mn+2) transport via diffusion (extracellular to periplasm) (MNtex)
   Mn2+ [extracellular space] <=> Mn2+ [periplasm]
   Genes: SEED_fig_6666666_336700_peg_108 or SEED_fig_6666666_336700_peg_624

69. Molybdate transport via diffusion (extracellular to periplasm) (MOBDtex)
   Molybdate [extracellular space] <=> Molybdate [periplasm]
   Genes: SEED_fig_6666666_336700_peg_108 or SEED_fig_6666666_336700_peg_624

70. Methanesulfonate transport via diffusion (extracellular to periplasm) (MSO3tex)
   Methanesulfonate [extracellular space] <=> Methanesulfonate [periplasm]
   Genes: SEED_fig_6666666_336700_peg_108 or SEED_fig_6666666_336700_peg_624

71. Sodium transport via diffusion (extracellular to periplasm) (NAtex)
   Sodium [extracellular space] <=> Sodium [periplasm]
   Genes: SEED_fig_6666666_336700_peg_108 or SEED_fig_6666666_336700_peg_624

72. Ammonia transport via diffusion (extracellular to periplasm) (NH4tex)
   Ammonium [extracellular space] <=> Ammonium [periplasm]
   Genes: SEED_fig_6666666_336700_peg_108 or SEED_fig_6666666_336700_peg_624 (can also be spontaneous)

73. Nickel transport via diffusion (extracellular to periplasm) (NI2tex)
   Nickel [extracellular space] <=> Nickel [periplasm]
   Genes: SEED_fig_6666666_336700_peg_108 or SEED_fig_6666666_336700_peg_624

74. Nitrite transport via diffusion (extracellular to periplasm) (NO2tex)
   Nitrite [extracellular space] <=> Nitrite [periplasm]
   Genes: SEED_fig_6666666_336700_peg_108 or SEED_fig_6666666_336700_peg_624

75. Nitrate transport via diffusion (extracellular to periplasm) (NO3tex)
   Nitrate [extracellular space] <=> Nitrate [periplasm]
   Genes: SEED_fig_6666666_336700_peg_108 or SEED_fig_6666666_336700_peg_624

76. Octanoate transport via diffusion (extracellular to periplasm) (OCTAtex)
   Octanoate (n-C8:0) [extracellular space] <=> Octanoate (n-C8:0) [periplasm]

77. Ornithine transport via diffusion (extracellular to periplasm) (ORNtex)
   Ornithine [extracellular space] <=> Ornithine [periplasm]

78. L-phenylalanine transport via diffusion (extracellular to periplasm) (PHEtex)
   L-Phenylalanine [extracellular space] <=> L-Phenylalanine [periplasm]

79. Phosphate transport via diffusion (extracellular to periplasm) (PItex)
   Phosphate [extracellular space] <=> Phosphate [periplasm]
   Genes: SEED_fig_6666666_336700_peg_108 or SEED_fig_6666666_336700_peg_624

80. Propionate transport via diffusion (PPAtex)
   Propionate (n-C3:0) [extracellular space] <=> Propionate (n-C3:0) [periplasm]
   Genes: SEED_fig_6666666_336700_peg_108 or SEED_fig_6666666_336700_peg_624

81. L-Prolinylglycine transport via diffusion (extracellular to periplasm) (PROGLYtex)
   L-Prolinylglycine [extracellular space] <=> L-Prolinylglycine [periplasm]

82. Pyridoxamine transport via diffusion (extracellular) (PYDAMtex)
   Pyridoxamine [extracellular space] <=> Pyridoxamine [periplasm]

83. Pyruvate transport via diffusion (extracellular to periplasm) (PYRtex)
   Pyruvate [extracellular space] <=> Pyruvate [periplasm]
   Genes: SEED_fig_6666666_336700_peg_108 or SEED_fig_6666666_336700_peg_624

84. Raffinose transport transport via diffusion extracellular to periplasm (RAFFtex)
   Raffinose [extracellular space] <=> Raffinose [periplasm]
   Genes: SEED_fig_6666666_336700_peg_3077

85. Ribose transport via diffusion (extracellular to periplasm) (RIBtex)
   D-Ribose [extracellular space] <=> D-Ribose [periplasm]

86. Salicin transport transport via diffusion extracellular to periplasm (SALCNtex)
   Salicin [extracellular space] <=> Salicin [periplasm]
   Genes: SEED_fig_6666666_336700_peg_3077

87. L-serine transport via diffusion (extracellular to periplasm) (SERtex)
   L-Serine [extracellular space] <=> L-Serine [periplasm]

88. Shikimate transport via diffusion (extracellular to periplasm) (SKMtex)
   Shikimate [extracellular space] <=> Shikimate [periplasm]

89. Sulfite transport via diffusion (extracellular to periplasm) (SO3tex)
   Sulfite [extracellular space] <=> Sulfite [periplasm]
   Genes: SEED_fig_6666666_336700_peg_108 or SEED_fig_6666666_336700_peg_624

90. Sulfate transport via diffusion (extracellular to periplasm) (SO4tex)
   Sulfate [extracellular space] <=> Sulfate [periplasm]
   Genes: SEED_fig_6666666_336700_peg_108 or SEED_fig_6666666_336700_peg_624

91. Sucrose transport transport via diffusion (extracellular to periplasm) (SUCRtex)
   Sucrose [extracellular space] <=> Sucrose [periplasm]

92. Taurine transport via diffusion (extracellular to periplasm) (TAURtex)
   Taurine [extracellular space] <=> Taurine [periplasm]
   Genes: SEED_fig_6666666_336700_peg_108 or SEED_fig_6666666_336700_peg_624

93. Thiamine transport via diffusion (extracellular to periplasm) (THMtex)
   Thiamin [extracellular space] <=> Thiamin [periplasm]

94. Trehalose transport via diffusion (extracellular to periplasm) (TREtex)
   Trehalose [extracellular space] <=> Trehalose [periplasm]

95. Thiosulfate transport via diffusion (extracellular to periplasm) (TSULtex)
   Thiosulfate [extracellular space] <=> Thiosulfate [periplasm]
   Genes: SEED_fig_6666666_336700_peg_108 or SEED_fig_6666666_336700_peg_624

96. Tetracycline transport via diffusion (extracellular to periplasm) (TTRCYCtex)
   Tetracycline [extracellular space] <=> Tetracycline [periplasm]

97. L-valine transport via diffusion (extracellular to periplasm) (VALtex)
   L-Valine [extracellular space] <=> L-Valine [periplasm]
   Genes: SEED_fig_6666666_336700_peg_108 or SEED_fig_6666666_336700_peg_624

98. D-xylose transport via diffusion (extracellular to periplasm) (XYLtex)
   D-Xylose [extracellular space] <=> D-Xylose [periplasm]

99. Zinc (Zn+2) transport via diffusion (extracellular to periplasm) (Zn2tex)
   Zinc [extracellular space] <=> Zinc [periplasm]
   Genes: SEED_fig_6666666_336700_peg_108 or SEED_fig_6666666_336700_peg_624

Genes: SEED_fig_6666666_336700_peg_3077, SEED_fig_6666666_336700_peg_108, SEED_fig_6666666_336700_peg_624, SEED_fig_6666666_336700_peg_3261, SEED_fig_6666666_336700_peg_3451